De Novo Triacylglycerol Biosynthesis TG(22:0/20:1(11Z)/20:1(11Z)) (SMP0019726, PW020601)

Organism: Homo sapiens
Category: Metabolic

Description
A triglyceride (TG, triacylglycerol, TAG, or triacylglyceride) is an ester derived from glycerol and three fatty acids. Triglycerides are the main constituents of body fat in humans and other animals, as well as vegetable fat. They are also present in the blood to enable the bidirectional transference of adipose fat and blood glucose from the liver, and are a major component of human skin oils. (Wikipedia) De novo biosynthesis of triglycerides is also known as the phosphatidic acid pathway, and it is mainly associated with the liver and adipose tissue. All membrane-localized enzymes are coloured dark green in the image. First, dihydroxyacetone phosphate (or glycerone phosphate) from glycolysis is used by the cytosolic enzyme glycerol-3-phosphate dehydrogenase [NAD(+)] to synthesize sn-glycerol 3-phosphate. Second, the mitochondrial outer membrane enzyme glycerol-3-phosphate acyltransferase esterifies an acyl-group to the sn-1 position of sn-glycerol 3-phosphate to form 1-acyl-sn-glycerol 3-phosphate (lysophosphatidic acid or LPA). The next three steps are localized to the endoplasmic reticulum membrane. The enzyme 1-acyl-sn-glycerol-3-phosphate acyltransferase converts LPA into phosphatidic acid (1,2-diacyl-sn-glycerol 3-phosphate) by esterifying an acyl-group to the sn-2 position of the glycerol backbone. Next, magnesium-dependent phosphatidate phosphatase catalyzes the conversion of phosphatidic acid into diacylglycerol. Last, the enzyme diacylglycerol O-acyltransferase synthesizes triacylglycerol from diacylglycerol and a fatty acyl-CoA.

Reactions and transport
1. NADH + Dihydroxyacetone phosphate + Hydrogen Ion => NAD + Glycerol 3-phosphate; catalyst: Glycerol-3-phosphate dehydrogenase [NAD(+)], cytoplasmic (GPD1)
2. Docosanoyl-CoA + Glycerol 3-phosphate => Coenzyme A + LPA(22:0/0:0); catalyst: Glycerol-3-phosphate acyltransferase 1, mitochondrial (GPAM)
3. Gondoyl-CoA + LPA(22:0/0:0) => Coenzyme A + PA(22:0/20:1(11Z)); catalyst: 1-acyl-sn-glycerol-3-phosphate acyltransferase alpha (AGPAT1)
4. Water + PA(22:0/20:1(11Z)) => DG(22:0/20:1(11Z)/0:0) + Phosphate; catalyst: Phosphatidate phosphatase LPIN1 (LPIN1)
5. DG(22:0/20:1(11Z)/0:0) + Gondoyl-CoA => Coenzyme A + TG(22:0/20:1(11Z)/20:1(11Z)); catalyst: Diacylglycerol O-acyltransferase 1 (DGAT1)

Linked pathways
Glycolysis via Dihydroxyacetone phosphate

Proteins
Glycerol-3-phosphate acyltransferase 1, mitochondrial (GPAM, Q9HCL2); Glycerol-3-phosphate dehydrogenase [NAD(+)], cytoplasmic (GPD1, P21695); 1-acyl-sn-glycerol-3-phosphate acyltransferase alpha (AGPAT1, Q99943); Diacylglycerol O-acyltransferase 1 (DGAT1, O75907); Phosphatidate phosphatase LPIN1 (LPIN1, Q14693)

Metabolites
Coenzyme A; DG(22:0/20:1(11Z)/0:0); Dihydroxyacetone phosphate; Docosanoyl-CoA; Glycerol 3-phosphate; Gondoyl-CoA; Hydrogen Ion; LPA(22:0/0:0); NAD; NADH; PA(22:0/20:1(11Z)); Phosphate; TG(22:0/20:1(11Z)/20:1(11Z)); Water

References
PMID 18238778, PMID 21873652, PMID 16214399, PMID 8944226, PMID 24549054, PMID 7772607, PMID 14702039, PMID 17974005